Starch and sucrose metabolism in Chlamydia psittaci 01DC11
Subsystem of Path2Models BMID000000142101, a genome-scale metabolic model of Chlamydia psittaci 01DC11. It holds 8 reactions and 7 genes.
The model assigns no subsystems; reactions are grouped by the KEGG pathway of their KEGG reaction, so a group may be only a fragment of its pathway. Arrows are two-way because the pipeline did not curate directions.

- beta-D-fructofuranose 6-phosphate(2-) <-> alpha-D-glucose 6-phosphate(2-) in the intracellular. alpha-D-Glucose 6-phosphate ketol-isomerase (EC 5.3.1.9), encoded by CPS0A_0799.
- H(+) + ATP + alpha-D-glucose 1-phosphate(2-) <-> diphosphate(3-) + ADP-D-glucose in the intracellular. ATP:alpha-D-glucose-1-phosphate adenylyltransferase (EC 2.7.7.27), encoded by CPS0A_0154.
- linear maltodextrin + ADP <-> ADP-D-glucose + linear maltodextrin in the intracellular. ADP-glucose:1,4-alpha-D-glucan 4-alpha-D-glucosyltransferase (EC 2.4.1.21), encoded by CPS0A_0891.
- linear maltodextrin <-> starch in the intracellular. 1,4-alpha-D-Glucan:1,4-alpha-D-glucan 6-alpha-D-(1,4-alpha-D-glucano)-transferase (EC 2.4.1.18), encoded by CPS0A_0300.
- linear maltodextrin + alpha-D-glucose 1-phosphate(2-) <-> starch + phosphate in the intracellular. 1,4-alpha-D-Glucan:orthophosphate alpha-D-glucosyltransferase (EC 2.4.1.1), encoded by CPS0A_0522.
- alpha,alpha-trehalose <-> starch in the intracellular. R09995, encoded by CPS0A_0449.
- maltose <-> D-glucopyranose + linear maltodextrin in the intracellular. 1,4-alpha-D-Glucan:1,4-alpha-D-glucan 4-alpha-D-glycosyltransferase (EC 2.4.1.25), encoded by CPS0A_0502.
- maltose + H2O <-> 2 alpha-D-glucose in the intracellular. maltose glucohydrolase (EC 3.2.1.20), encoded by CPS0A_0502.